Carbohydrates and related molecules in Limosilactobacillus reuteri
Subsystem of Lreu_LR9 (Lactobacillus_reuteri_MM41A_GEM), a genome-scale metabolic model of Limosilactobacillus reuteri. It holds 4 reactions and 3 genes.
The model file names no subsystems; reactions are grouped by the subsystem or pathway that their identifiers have in BiGG, VMH, KEGG or MetaCyc, so a group may be only a fragment of its pathway.

1. alcohol dehydrogenase (L-glyceraldehyde to glycerol, NADP) (ALCD19_L), EC 1.1.1.372
   L-Glyceraldehyde + H+ + NADPH ⇌ Glycerol + NADP+  (cytosol)
   Genes: DKZ35_06125

2. arabinose reductase (ARABRr), EC 1.1.1.2, 1.1.1.21
   L-Arabinose + H+ + NADPH ⇌ L-Arabinitol + NADP+  (cytosol)
   Genes: DKZ35_06125

3. glucose-1-phosphate phosphodismutase (G1PPDM)
   2 D-Glucose 1-phosphate → D-Glucose 1,6-bisphosphate + D-Glucose  (cytosol)
   Genes: DKZ35_01675

4. B phosphoglucomutase (PGMT_B), EC 5.4.2.6
   Beta D glucose 6 phosphate ⇌ Beta D Glucose 1 phosphate  (cytosol)
   Genes: DKZ35_01675 or lp_0066_missing

Genes: DKZ35_06125, DKZ35_01675, lp_0066_missing